Porphyrin and chlorophyll metabolism in Saccharomyces cerevisiae S288C
Subsystem of The Consensus Genome-Scale Metabolic Model of Yeast (hongzhonglu/digital_cell_course), a genome-scale metabolic model of Saccharomyces cerevisiae S288C. It holds 14 reactions and 23 genes.

- H+ + L-glycine + succinyl-CoA → 5-aminolevulinate + CO2 + CoA in the mitochondrion. 5-aminolevulinate synthase (EC 2.3.1.37), encoded by HEM1.
- 2 5-aminolevulinate → H+ + 2 H2O + porphobilinogen in the cytoplasm. porphobilinogen synthase (EC 4.2.1.24), encoded by HEM2.
- H2O + 4 porphobilinogen → 4 ammonium + preuroporphyrinogen in the cytoplasm. hydroxymethylbilane synthase (EC 2.5.1.61), encoded by HEM3.
- preuroporphyrinogen → H2O + uroporphyrinogen III in the cytoplasm. uroporphyrinogen-III synthase (EC 4.2.1.75), encoded by HEM4.
- 4 H+ + uroporphyrinogen III → 4 CO2 + coproporphyrinogen III in the cytoplasm. uroporphyrinogen decarboxylase (uroporphyrinogen III) (EC 4.1.1.37), encoded by HEM12.
- coproporphyrinogen III + 2 H+ + oxygen → 2 CO2 + 2 H2O + protoporphyrinogen in the cytoplasm. coproporphyrinogen oxidase (O2 required) (EC 1.3.3.3), encoded by HEM13.
- 3 oxygen + 2 protoporphyrinogen → 6 H2O + 2 protoporphyrin in the mitochondrion. protoporphyrinogen oxidase (EC 1.3.3.4), encoded by HEM14.
- iron(2+) + protoporphyrin → ferroheme b + 2 H+ in the mitochondrion. ferrochelatase (EC 4.99.1.1), encoded by HEM15.
- farnesyl diphosphate + ferroheme b + H2O → diphosphate + heme o in the mitochondrion. Heme O synthase (EC 2.5.1.-), encoded by COX10. PMID 11788607.
- heme o + NADH + oxygen → H2O + heme a + NAD in the mitochondrion. heme O monooxygenase (EC 1.18.1.6), encoded by COX15 or (ARH1 and YAH1). PMID 11788607.
- Cytochrome c ⇌ ferroheme b + Apocytochrome c in the mitochondrion. Cytochrome c apocytochrome-c-lyase (EC 4.4.1.17, 4.4.1.-), encoded by CYC3 or CYT2. added after new annotation (PR #142) | MetaNetX ID curated (PR #220)
- 4 H+ + 4 iron(2+) + oxygen ⇌ 2 H2O + 4 iron(3+) in the mitochondrion. Fe(II):oxygen oxidoreductase; Fe2+:oxygen oxidoreductase (EC 1.16.3.1), encoded by YFH1. added after new annotation (PR #142)
- NADPH [cytoplasm] + 2 iron(3+) [extracellular] ⇌ H+ [cytoplasm] + 2 iron(2+) [cytoplasm] + NADP(+) [cytoplasm]. Fe(II):NADP+ oxidoreductase (EC 1.16.1.7), encoded by FRE8 or FRE2 or FRE1 or FRE4 or FRE7 or FRE3 or FRE5. added after new annotation (PR #142)
- NADPH [cytoplasm] + 2 iron(3+) [vacuole] ⇌ H+ [cytoplasm] + 2 iron(2+) [cytoplasm] + NADP(+) [cytoplasm]. Fe(II):NADP+ oxidoreductase (EC 1.16.1.7), encoded by FRE6. added after new annotation (PR #142)